Fatty acid biosynthesis in Gardnerella vaginalis
Subsystem of 2702.436 (emmamglass/bacterialvaginosis_interactions), a genome-scale metabolic model of Gardnerella vaginalis. It holds 33 reactions and 5 genes.
The model file names no subsystems; reactions are grouped by the subsystem or pathway that their identifiers have in BiGG, VMH, KEGG or MetaCyc, so a group may be only a fragment of its pathway.
Gene identifiers with a prefix, such as gvh:HMPREF9231_0834, appear to be sequence matches in KEGG and can belong to other species.

reaction | equation | compartment | EC | gene rule | PMID
rxn37337_c: Acyl-Coenzyme A Ligase | Palmitate + ATP + CoA => Palmitoyl-CoA + PPi + AMP + H+ | cytosol | 6.2.1.3 | gvh:HMPREF9231_0834 or gvg:HMPREF0421_20805 or gvg:HMPREF0421_20952 | -
rxn38011_c: ACCOACr | ATP + Acetyl-CoA + H2CO3 => Malonyl-CoA + ADP + Phosphate + H+ | cytosol | 6.4.1.2 | gvg:HMPREF0421_21230 | -
rxn30156_c: FabD | H+ + Malonyl-CoA + ACP <=> CoA + Malonyl-acyl-carrierprotein- | cytosol | 2.3.1.39, 2.3.1.85, 2.3.1.86 | gvg:HMPREF0421_21228 | -
rxn31276_c: 3-oxoacyl-[acyl-carrier-protein] synthase | Myristoyl-ACP + Malonyl-acyl-carrierprotein- <=> 3-oxohexadecanoyl-acp + ACP + CO2 | cytosol | 2.3.1.179, 2.3.1.180, 2.3.1.41 | gvg:HMPREF0421_21228 | -
rxn31257_c: (3R)-3-Hydroxypalmitoyl-[acyl-carrier-protein]:NADP+ oxidoreductase | R-3-hydroxypalmitoyl-acyl-carrierprotein- + NADP + 2 H+ <=> NADPH + 3-oxohexadecanoyl-acp | cytosol | 1.1.1.100, 2.3.1.85, 2.3.1.86 | gvg:HMPREF0421_21228 | -
rxn37965_c: Acetoacetyl-[Acyl-Carrier Protein] Synthase | Acetyl-ACP + Malonyl-acyl-carrierprotein- <=> Acetoacetyl-ACP + CO2 + ACP | cytosol | 2.3.1.179, 2.3.1.180, 2.3.1.41 | gvg:HMPREF0421_21228 | -
rxn31254_c: (3R)-3-Hydroxybutanoyl-[acyl-carrier protein]:NADP+ oxidoreductase | (R)-3-Hydroxybutanoyl-[acyl-carrier protein] + NADP <=> NADPH + Acetoacetyl-ACP | cytosol | 1.1.1.100, 2.3.1.85, 2.3.1.86 | gvg:HMPREF0421_21228 | -
rxn30096_c: 3-Oxoacyl-[Acyl-Carrier-Protein] Synthase Homolog | hexadecanoyl-acp + H+ + Malonyl-acyl-carrierprotein- <=> 3-Oxostearoyl-[acp] + CO2 + ACP | cytosol | 2.3.1.-, 2.3.1.179, 2.3.1.41 | gvg:HMPREF0421_21228 | -
rxn38490_c: Beta-Ketoacyl-Acp Synthetase | Dodecanoyl-ACP + Malonyl-acyl-carrierprotein- <=> CO2 + 3-oxotetradecanoyl-acp + ACP | cytosol | 2.3.1.179, 2.3.1.180, 2.3.1.41 | gvg:HMPREF0421_21228 | -
rxn38492_c: 3-Oxo-Meristoyl-[Acyl-Carrier Protein] Reductase | HMA + NADP <=> 3-oxotetradecanoyl-acp + NADPH | cytosol | 1.1.1.100, 2.3.1.85, 2.3.1.86 | gvg:HMPREF0421_21228 | -
rxn38487_c: 3-oxo-dodecanoyl-[acyl-carrier protein] synthase | Decanoyl-ACP + Malonyl-acyl-carrierprotein- <=> CO2 + 3-oxododecanoyl-acp + ACP | cytosol | 2.3.1.179, 2.3.1.180, 2.3.1.41 | gvg:HMPREF0421_21228 | -
rxn38489_c: 3-Oxo-Dodecanoyl-[Acyl-Carrier Protein] Reductase | D-3-Hydroxydodecanoyl-[acp] + NADP <=> 3-oxododecanoyl-acp + NADPH | cytosol | 1.1.1.100, 2.3.1.85, 2.3.1.86 | gvg:HMPREF0421_21228 | -
rxn38486_c: 3-oxo-decanoyl-[acyl-carrier protein] synthase | Octanoyl-ACP + Malonyl-acyl-carrierprotein- <=> 3-oxodecanoyl-acp + CO2 + ACP | cytosol | 2.3.1.179, 2.3.1.180, 2.3.1.41 | gvg:HMPREF0421_21228 | -
rxn31255_c: (3R)-3-Hydroxydecanoyl-[acyl-carrier-protein]:NADP+ oxidoreductase | (R)-3-Hydroxydecanoyl-[acyl-carrier protein] + NADP <=> NADPH + H+ + 3-oxodecanoyl-acp | cytosol | 1.1.1.100, 2.3.1.85, 2.3.1.86 | gvg:HMPREF0421_21228 | -
rxn31225_c: 3-oxoacyl-[acyl-carrier-protein] synthase III, beta-ketoacyl-ACP synthase III / 3-ketoacyl-acyl carrier protein synthase III (KAS III) | Acetyl-CoA + ACP <=> CoA + Acetyl-ACP | cytosol | 2.3.1.179, 2.3.1.180, 2.3.1.38 | gvg:HMPREF0421_21228 | -
rxn38482_c: 3-oxo-hexanoyl-[acyl-carrier protein] synthase | Butyryl-ACP + Malonyl-acyl-carrierprotein- <=> 3-Oxohexanoyl-[acp] + CO2 + ACP | cytosol | 2.3.1.179, 2.3.1.180, 2.3.1.41 | gvg:HMPREF0421_21228 | -
rxn38484_c: 3-Hydroxyhexanoyl-[Acyl-Carrier Protein] Reductase | NADP + D-3-Hydroxyhexanoyl-[acp] <=> NADPH + 3-Oxohexanoyl-[acp] | cytosol | 1.1.1.100, 2.3.1.85, 2.3.1.86 | gvg:HMPREF0421_21228 | -
rxn38485_c: 3-oxo-octanoyl-[acyl-carrier protein] synthase | H+ + Hexanoyl-ACP + Malonyl-acyl-carrierprotein- <=> CO2 + 3-oxooctanoyl-acp + ACP | cytosol | 2.3.1.179, 2.3.1.180, 2.3.1.41 | gvg:HMPREF0421_21228 | -
rxn31256_c: (3R)-3-Hydroxyoctanoyl-[acyl-carrier-protein]:NADP+ oxidoreductase | (R)-3-Hydroxyoctanoyl-[acyl-carrier protein] + NADP <=> 3-oxooctanoyl-acp + NADPH + H+ | cytosol | 1.1.1.100, 2.3.1.85, 2.3.1.86 | gvg:HMPREF0421_21228 | -
rxn25749_c: Trans Dodec-2-Enoyl-[Acp] Reductase | Dodecanoyl-ACP + NAD <=> (2E)-Dodecenoyl-[acp] + NADH + 2 H+ | cytosol | 1.3.1.9, 2.3.1.86 | gvg:HMPREF0421_21228 | -
rxn31325_c: Fatty-Acid Synthase | D-3-Hydroxydodecanoyl-[acp] <=> H2O + (2E)-Dodecenoyl-[acp] | cytosol | 2.3.1.85, 2.3.1.86, 4.2.1.58 | gvg:HMPREF0421_21228 | -
rxn31272_c: 2enoyl-acp reductase (c10:0) | Decanoyl-ACP + NAD <=> (2E)-Decenoyl-[acp] + NADH + 2 H+ | cytosol | 1.3.1.9, 2.3.1.86 | gvg:HMPREF0421_21228 | -
rxn31324_c: Fatty-Acid Synthase | (R)-3-Hydroxydecanoyl-[acyl-carrier protein] <=> H2O + H+ + (2E)-Decenoyl-[acp] | cytosol | 2.3.1.85, 2.3.1.86, 4.2.1.58 | gvg:HMPREF0421_21228 | -
rxn31323_c: Fatty-Acid Synthase | (R)-3-Hydroxyoctanoyl-[acyl-carrier protein] <=> (2E)-Octenoyl-[acp] + H2O | cytosol | 2.3.1.85, 2.3.1.86, 4.2.1.58 | gvg:HMPREF0421_21228 | -
rxn25746_c: Trans Oct-2-Enoyl-[Acp] Reductase | Octanoyl-ACP + NAD <=> NADH + H+ + (2E)-Octenoyl-[acp] | cytosol | 1.3.1.9, 2.3.1.86 | gvg:HMPREF0421_21228 | -
rxn31326_c: Fatty-Acid Synthase | HMA <=> (2E)-Tetradecenoyl-[acp] + H2O | cytosol | 2.3.1.85, 2.3.1.86, 4.2.1.59 | gvg:HMPREF0421_21228 | -
rxn31275_c: C-acyltransferase(decarboxylating, oxoacyl- and enoyl-reducing) | NAD + Myristoyl-ACP <=> NADH + 2 H+ + (2E)-Tetradecenoyl-[acp] | cytosol | 1.3.1.9, 2.3.1.86 | gvg:HMPREF0421_21228 | -
rxn31277_c: 2enoyl-acp reductase (c16:0) | NAD + hexadecanoyl-acp <=> (2E)-Hexadecenoyl-[acp] + NADH + H+ | cytosol | 1.3.1.9, 2.3.1.86 | gvg:HMPREF0421_21228 | -
rxn31327_c: Fatty-Acid Synthase | 2 H+ + R-3-hydroxypalmitoyl-acyl-carrierprotein- <=> H2O + (2E)-Hexadecenoyl-[acp] | cytosol | 2.3.1.85, 2.3.1.86, 4.2.1.61 | gvg:HMPREF0421_21228 | -
rxn25745_c: Trans Hex-2-Enoyl-[Acp]-Reductase | Hexanoyl-ACP + NAD <=> (2E)-Hexenoyl-[acp] + NADH + H+ | cytosol | 1.3.1.9, 2.3.1.86 | gvg:HMPREF0421_21228 | -
rxn31322_c: Fatty-Acid Synthase | D-3-Hydroxyhexanoyl-[acp] <=> H2O + (2E)-Hexenoyl-[acp] | cytosol | 2.3.1.85, 2.3.1.86, 4.2.1.58 | gvg:HMPREF0421_21228 | -
rxn31253_c: 2enoyl-acp reductase (c4:0) | Butyryl-ACP + NAD <=> But-2-enoyl-[acyl-carrier protein] + NADH + 2 H+ | cytosol | 1.3.1.9, 2.3.1.86 | gvg:HMPREF0421_21228 | -
rxn31321_c: Crotonoyl-[Acyl-Carrier-Protein] Hydratase | (R)-3-Hydroxybutanoyl-[acyl-carrier protein] <=> H2O + But-2-enoyl-[acyl-carrier protein] | cytosol | 4.2.1.58 | gvg:HMPREF0421_21228 | -